One subsystem of WT_bin_22_pep (JianfengLiu1/Biohydrogen_GEMs_iMeta), a genome-scale metabolic model of an organism or community that the file does not name: 7 reactions and 4 genes.
The model file names no subsystems; reactions are grouped by the subsystem or pathway that their identifiers have in BiGG, VMH, KEGG or MetaCyc, so a group may be only a fragment of its pathway.

1. Sedoheptulose 1,7-bisphosphate D-glyceraldehyde-3-phosphate-lyase, EC 4.1.2.13
   Sedoheptulose 1,7-bisphosphate <-> Dihydroxyacetone phosphate + D-Erythrose 4-phosphate  (cytosol)
   Genes: WT_bin_22_GM001023

2. Transketolase, EC 2.2.1.1
   D-Erythrose 4-phosphate + D-Xylulose 5-phosphate <-> D-Fructose 6-phosphate + Glyceraldehyde 3-phosphate  (cytosol)
   Genes: WT_bin_22_GM000590

3. Transketolase, EC 2.2.1.1
   Alpha-D-Ribose 5-phosphate + D-Xylulose 5-phosphate <-> Glyceraldehyde 3-phosphate + Sedoheptulose 7-phosphate  (cytosol)
   Genes: WT_bin_22_GM000590

4. Ribose-5-phosphate isomerase, EC 5.3.1.6
   Alpha-D-Ribose 5-phosphate <-> D-Ribulose 5-phosphate  (cytosol)
   Genes: WT_bin_22_GM000105

5. Ribulose 5-phosphate 3-epimerase, EC 5.1.3.1
   D-Ribulose 5-phosphate <-> D-Xylulose 5-phosphate  (cytosol)
   Genes: WT_bin_22_GM000570

6. Sedoheptulose-bisphosphatase, EC 3.1.3.11, 3.1.3.37
   H2O + Sedoheptulose 1,7-bisphosphate -> Phosphate + Sedoheptulose 7-phosphate  (cytosol)

7. Phosphogluconate dehydrogenase, EC 1.1.1.351, 1.1.1.44
   6-Phospho-D-gluconate + NADP+ -> CO2 + NADPH + D-Ribulose 5-phosphate  (cytosol)

Subsystem: Pentose phosphate pathway